Cardiolipin Biosynthesis CL(10:0/i-14:0/i-21:0/a-25:0) (PW183063)

Organism: Homo sapiens
Category: Metabolic

Summary
Cardiolipin (CL) is an important component of the inner mitochondrial membrane where it constitutes about 20% of the total lipid composition. It is essential for the optimal function of numerous enzymes that are involved in mitochondrial energy metabolism (Wikipedia). Cardiolipin biosynthesis occurs mainly in the mitochondria, but there also exists an alternative synthesis route for CDP-diacylglycerol that takes place in the endoplasmic reticulum. This second route may supplement this pathway. All membrane-localized enzymes are coloured dark green in the image. First, dihydroxyacetone phosphate (or glycerone phosphate) from glycolysis is used by the cytosolic enzyme glycerol-3-phosphate dehydrogenase [NAD(+)] to synthesize sn-glycerol 3-phosphate. Second, the mitochondrial outer membrane enzyme glycerol-3-phosphate acyltransferase esterifies an acyl-group to the sn-1 position of sn-glycerol 3-phosphate to form 1-acyl-sn-glycerol 3-phosphate (lysophosphatidic acid or LPA). Third, the enzyme 1-acyl-sn-glycerol-3-phosphate acyltransferase converts LPA into phosphatidic acid (PA or 1,2-diacyl-sn-glycerol 3-phosphate) by esterifying an acyl-group to the sn-2 position of the glycerol backbone. PA is then transferred to the inner mitochondrial membrane to continue cardiolipin synthesis. Fourth, magnesium-dependent phosphatidate cytidylyltransferase catalyzes the conversion of PA into CDP-diacylglycerol. Fifth, CDP-diacylglycerol--glycerol-3-phosphate 3-phosphatidyltransferase synthesizes phosphatidylglycerophosphate (PGP). Sixth, phosphatidylglycerophosphatase and protein-tyrosine phosphatase dephosphorylates PGP to form phosphatidylglycerol (PG). Last, cardiolipin synthase catalyzes the synthesis of cardiolipin by transferring a phosphatidyl group from a second CDP-diacylglycerol to PG. It requires a divalent metal cation cofactor.

Reactions among these elements
1. Dihydroxyacetone phosphate + NADH => Glycerol 3-phosphate + NAD; enzyme: Glycerol-3-phosphate dehydrogenase [NAD(+)], cytoplasmic (GPD1)
2. Decanoyl-CoA + Glycerol 3-phosphate => Coenzyme A + LysoPA(10:0/0:0); enzyme: Glycerol-3-phosphate acyltransferase (GPAM), glycerol-3-phosphate acyltransferase
3. LysoPA(10:0/0:0) + Isotetradecanoyl-CoA => Coenzyme A + PA(10:0/i-14:0); enzyme: 1-Acyl-sn-glycerol-3-phosphate acyltransferase epsilon

Proteins
Glycerol-3-phosphate dehydrogenase [NAD(+)], cytoplasmic (GPD1, P21695); 1-Acyl-sn-glycerol-3-phosphate acyltransferase epsilon (AGPAT5, Q9NUQ2); Phosphatidate cytidylyltransferase 2 (CDS2, O95674); CDP-diacylglycerol--glycerol-3-phosphate 3-phosphatidyltransferase, mitochondrial (PGS1, Q32NB8); Phosphatidylglycerophosphatase and protein-tyrosine phosphatase 1 (PTPMT1, Q8WUK0); Cardiolipin synthase (CRLS1, Q9UJA2); Glycerol-3-phosphate acyltransferase

Genes in the diagram
GPAM

Metabolites
CDP-DG(i-21:0/a-25:0); Coenzyme A; Cytidine monophosphate; Cytidine triphosphate; Decanoyl-CoA; Dihydroxyacetone phosphate; Glycerol 3-phosphate; Hydrogen Ion; Isotetradecanoyl-CoA; LysoPA(10:0/0:0); NAD; NADH; PA(10:0/i-14:0); PG(16:0/16:0); Phosphate; Pyrophosphate; Water

References
PMID 16678169, PMID 21173190, PMID 22409430, PMID 16460752